AGORA 1.03 Serratia liquefaciens ATCC 27592: Heme synthesis
Organism: Serratia liquefaciens ATCC 27592
9 reactions and 8 genes.

reaction | equation | compartment | EC | gene rule | PMID
Ferrochelatase, Cytosol | Fe2+ + Protoporphyrin → 2 proton + Protoheme | cytosol | - | g.210587.CDS.1158 | -
Heme O synthase | Farnesyl diphosphate + Water + Protoheme → Heme O + Diphosphate | cytosol | 2.5.1.- | g.210587.CDS.1713 | -
glutamate-1-semialdehyde aminotransferase | L-Glutamate 1-semialdehyde ⇌ 5-Amino-4-oxopentanoate | cytosol | 5.4.3.8 | g.210587.CDS.654 | -
Porphobilinogen Synthase | 2 5-Amino-4-oxopentanoate → 2 Water + proton + Porphobilinogen | cytosol | 4.2.1.24 | g.210587.CDS.869 | -
Hydroxymethylbilane Synthase | Water + 4 Porphobilinogen → Hydroxymethylbilane + 4 Ammonium | cytosol | 2.5.1.61, 4.3.1.8 | g.210587.CDS.616 | -
Uroporphyrinogen-Iii Synthase | Hydroxymethylbilane → Water + Uroporphyrinogen III | cytosol | 4.2.1.75 | g.210587.CDS.457 | -
Uroporphyrinogen Decarboxylase (Uroporphyrinogen Iii) | 4 proton + Uroporphyrinogen III → 4 carbon dioxide + Coproporphyrinogen III | cytosol | 4.1.1.37 | g.210587.CDS.4158 | -
Coproporphyrinogen Oxidase (O2 Required) | Coproporphyrinogen III + 2 proton + O2 → 2 carbon dioxide + 2 Water + Protoporphyrinogen IX | cytosol | 1.3.3.3 | g.210587.CDS.3693 | -
uroporphyrinogen decarboxylase (uroporphyrinogen I) | UroporphyrinogenI + 4 proton → 4 carbon dioxide + Coproporphyrinogen I | cytosol | - | g.210587.CDS.4158 | -

Genes: g.210587.CDS.3693, g.210587.CDS.1158, g.210587.CDS.654, g.210587.CDS.1713, g.210587.CDS.616, g.210587.CDS.869, g.210587.CDS.457, g.210587.CDS.4158